# De Novo Triacylglycerol Biosynthesis TG(20:2(11Z,14Z)/20:4(8Z,11Z,14Z,17Z)/20:4(8Z,11Z,14Z,17Z)) (SMP0034729, PW035631)

Organism: Homo sapiens
Category: Metabolite Pathway / Metabolic

## Summary
A triglyceride (TG, triacylglycerol, TAG, or triacylglyceride) is an ester derived from glycerol and three fatty acids. Triglycerides are the main constituents of body fat in humans and other animals, as well as vegetable fat. They are also present in the blood to enable the bidirectional transference of adipose fat and blood glucose from the liver, and are a major component of human skin oils. (Wikipedia) De novo biosynthesis of triglycerides is also known as the phosphatidic acid pathway, and it is mainly associated with the liver and adipose tissue. All membrane-localized enzymes are coloured dark green in the image. First, dihydroxyacetone phosphate (or glycerone phosphate) from glycolysis is used by the cytosolic enzyme glycerol-3-phosphate dehydrogenase [NAD(+)] to synthesize sn-glycerol 3-phosphate. Second, the mitochondrial outer membrane enzyme glycerol-3-phosphate acyltransferase esterifies an acyl-group to the sn-1 position of sn-glycerol 3-phosphate to form 1-acyl-sn-glycerol 3-phosphate (lysophosphatidic acid or LPA). The next three steps are localized to the endoplasmic reticulum membrane. The enzyme 1-acyl-sn-glycerol-3-phosphate acyltransferase converts LPA into phosphatidic acid (1,2-diacyl-sn-glycerol 3-phosphate) by esterifying an acyl-group to the sn-2 position of the glycerol backbone. Next, magnesium-dependent phosphatidate phosphatase catalyzes the conversion of phosphatidic acid into diacylglycerol. Last, the enzyme diacylglycerol O-acyltransferase synthesizes triacylglycerol from diacylglycerol and a fatty acyl-CoA.

## Reactions
1. NADH + Dihydroxyacetone phosphate + Hydrogen Ion => NAD + Glycerol 3-phosphate; enzyme: Glycerol-3-phosphate dehydrogenase [NAD(+)], cytoplasmic (GPD1)
2. Eicosadienoyl-CoA + Glycerol 3-phosphate => Coenzyme A + LPA(20:2(11Z,14Z)/0:0); enzyme: Glycerol-3-phosphate acyltransferase 1, mitochondrial (GPAM)
3. Eicosatetraenoyl-CoA + LPA(20:2(11Z,14Z)/0:0) => Coenzyme A + PA(20:2(11Z,14Z)/20:4(8Z,11Z,14Z,17Z)); enzyme: 1-acyl-sn-glycerol-3-phosphate acyltransferase alpha (AGPAT1)
4. Water + PA(20:2(11Z,14Z)/20:4(8Z,11Z,14Z,17Z)) => DG(20:2(11Z,14Z)/20:4(8Z,11Z,14Z,17Z)/0:0) + Phosphate; enzyme: Phosphatidate phosphatase LPIN1 (LPIN1)
5. DG(20:2(11Z,14Z)/20:4(8Z,11Z,14Z,17Z)/0:0) + Eicosatetraenoyl-CoA => TG(20:2(11Z,14Z)/20:4(8Z,11Z,14Z,17Z)/20:4(8Z,11Z,14Z,17Z)) + Coenzyme A; enzyme: Diacylglycerol O-acyltransferase 1 (DGAT1)

## Linked pathways
Glycolysis via Dihydroxyacetone phosphate

## Proteins
Glycerol-3-phosphate acyltransferase 1, mitochondrial (GPAM, Q9HCL2); Glycerol-3-phosphate dehydrogenase [NAD(+)], cytoplasmic (GPD1, P21695); 1-acyl-sn-glycerol-3-phosphate acyltransferase alpha (AGPAT1, Q99943); Diacylglycerol O-acyltransferase 1 (DGAT1, O75907); Phosphatidate phosphatase LPIN1 (LPIN1, Q14693)

## Metabolites
Coenzyme A; DG(20:2(11Z,14Z)/20:4(8Z,11Z,14Z,17Z)/0:0); Dihydroxyacetone phosphate; Eicosadienoyl-CoA; Eicosatetraenoyl-CoA; Glycerol 3-phosphate; Hydrogen Ion; LPA(20:2(11Z,14Z)/0:0); NAD; NADH; PA(20:2(11Z,14Z)/20:4(8Z,11Z,14Z,17Z)); Phosphate; TG(20:2(11Z,14Z)/20:4(8Z,11Z,14Z,17Z)/20:4(8Z,11Z,14Z,17Z)); Water

## References
PMID 18238778, PMID 21873652, PMID 16214399, PMID 8944226, PMID 24549054, PMID 7772607, PMID 14702039, PMID 17974005